Path2Models BMID000000142337: Phenylalanine, tyrosine and tryptophan biosynthesis
Organism: Pectobacterium carotovorum subsp. carotovorum PCC21
32 reactions and 23 genes.
The model assigns no subsystems; reactions are grouped by the KEGG pathway of their KEGG reaction, so a group may be only a fragment of its pathway. Arrows are two-way because the pipeline did not curate directions.

1. L-serine hydro-lyase [adding 1-C-(indol-3-yl)glycerol 3-phosphate; L-tryptophan and glyceraldehyde-3-phosphate-forming], EC 4.2.1.20
   H2O + D-glyceraldehyde 3-phosphate + L-tryptophan zwitterion <-> L-serine + (1S,2R)-1-C-(indol-3-yl)glycerol 3-phosphate(2-)  (intracellular)
   Genes: PCC21_020600 or PCC21_020610
   KEGG R02722

2. (1S,2R)-1-C-(indol-3-yl)glycerol 3-phosphate D-glyceraldehyde-3-phosphate-lyase, EC 4.1.2.8, 4.2.1.20
   indole + D-glyceraldehyde 3-phosphate <-> (1S,2R)-1-C-(indol-3-yl)glycerol 3-phosphate(2-)  (intracellular)
   Genes: PCC21_020600
   KEGG R02340

3. 1-(2-Carboxyphenylamino)-1-deoxy-D-ribulose-5-phosphate carboxy-lyase(cyclizing), EC 4.1.1.48
   H(+) + 1-(2-carboxylatophenylamino)-1-deoxy-D-ribulose 5-phosphate(3-) <-> CO(2) + H2O + (1S,2R)-1-C-(indol-3-yl)glycerol 3-phosphate(2-)  (intracellular)
   Genes: PCC21_020620
   KEGG R03508

4. prephenate hydro-lyase (decarboxylating; phenylpyruvate-forming), EC 1.3.1.12, 4.2.1.51, 4.2.1.91
   H(+) + prephenate <-> CO(2) + H2O + keto-phenylpyruvate  (intracellular)
   Genes: PCC21_031820
   KEGG R01373

5. L-arogenate hydro-lyase (decarboxylating; L-phenylalanine-forming), EC 4.2.1.51, 4.2.1.91
   H(+) + L-arogenate(1-) <-> CO(2) + H2O + L-phenylalanine  (intracellular)
   Genes: PCC21_031820
   KEGG R00691

6. Prephenate:NAD+ oxidoreductase(decarboxylating), EC 1.3.1.12, 1.3.1.43, 1.3.1.52
   prephenate + NAD(+) <-> NADH(2-) + CO(2) + 3-(4-hydroxyphenyl)pyruvate  (intracellular)
   Genes: PCC21_031830
   KEGG R01728

7. L-tyrosine:2-oxoglutarate aminotransferase, EC 2.6.1.1, 2.6.1.5, 2.6.1.57, 2.6.1.9
   2-oxoglutarate + L-tyrosine zwitterion <-> 3-(4-hydroxyphenyl)pyruvate + L-glutamate  (intracellular)
   Genes: PCC21_017500 or PCC21_021100 or PCC21_034940
   KEGG R00734

8. Prephenate:NADP+ oxidoreductase(decarboxylating), EC 1.3.1.13, 1.3.1.43
   CO(2) + 3-(4-hydroxyphenyl)pyruvate + NADPH <-> NADP(+) + prephenate  (intracellular)
   Genes: PCC21_031830
   KEGG R01730

9. Shikimate:NADP+ 3-oxidoreductase, EC 1.1.1.25, 1.1.1.282
   H(+) + NADPH + 3-Dehydroshikimate <-> NADP(+) + shikimate  (intracellular)
   Genes: PCC21_037730 or PCC21_028140
   KEGG R02413

10. ATP:shikimate 3-phosphotransferase, EC 2.7.1.71
   H(+) + 3-phosphoshikimate + ADP <-> ATP + shikimate  (intracellular)
   Genes: PCC21_010310 or PCC21_038760
   KEGG R02412

11. Shikimate:pyrroloquinoline-quinone 3-oxidoreductase, EC 1.1.5.8, 1.1.99.25
   3-Dehydroshikimate + pyrroloquinoline quinol(3-) <-> pyrroloquinoline quinone + shikimate  (intracellular)
   Genes: PCC21_028140 or PCC21_037730
   KEGG R02415

12. Quinate:pyrroloquinoline-quinone 3-oxidoreductase, EC 1.1.5.8, 1.1.99.25
   (-)-quinate + pyrroloquinoline quinone <-> (-)-3-dehydroquinate + pyrroloquinoline quinol(3-)  (intracellular)
   Genes: PCC21_028140
   KEGG R01873

13. 3-Dehydroquinate hydro-lyase, EC 4.2.1.10
   H2O + 3-Dehydroshikimate <-> (-)-3-dehydroquinate  (intracellular)
   Genes: PCC21_002570
   KEGG R03084

14. 2-Dehydro-3-deoxy-D-arabino-heptonate 7-phosphate phosphate-lyase (cyclyzing), EC 4.2.3.4, 4.6.1.3
   (-)-3-dehydroquinate + phosphate <-> 7-phospho-2-dehydro-3-deoxy-D-arabino-heptonate  (intracellular)
   Genes: PCC21_038750
   KEGG R03083

15. Phosphoenolpyruvate:D-erythrose-4-phosphate C-(1-carboxyvinyl)transferase (phosphate hydrolysing, 2-carboxy-2-oxoethyl-forming), EC 2.5.1.54, 4.1.2.15
   H2O + D-erythrose 4-phosphate(2-) + phosphoenolpyruvate <-> 7-phospho-2-dehydro-3-deoxy-D-arabino-heptonate + phosphate  (intracellular)
   Genes: PCC21_012900 or PCC21_025670 or PCC21_031840
   KEGG R01826

16. shikimate:NAD+ 3-oxidoreductase, EC 1.1.1.-, 1.1.1.25, 1.1.1.282
   H(+) + NADH(2-) + 3-Dehydroshikimate <-> shikimate + NAD(+)  (intracellular)
   Genes: PCC21_028140 or PCC21_037730
   KEGG R06847

17. L-phenylalanine:NAD+ oxidoreductase (deaminating), EC 1.4.1.20, 1.4.1.9
   H2O + NAD(+) + L-phenylalanine <-> H(+) + NADH(2-) + NH4(+) + keto-phenylpyruvate  (intracellular)
   Genes: PCC21_017500 or PCC21_021100 or PCC21_034940
   KEGG R00688

18. chorismate pyruvate-lyase (amino-accepting; anthranilate-forming), EC 4.1.3.27
   H(+) + anthranilate + H2O + pyruvate <-> NH4(+) + chorismate(2-)  (intracellular)
   Genes: PCC21_020640 or PCC21_020650
   KEGG R00985

19. 5-O-(1-Carboxyvinyl)-3-phosphoshikimate phosphate-lyase (chorismate-forming), EC 4.2.3.5
   chorismate(2-) + phosphate <-> 5-O-(1-carboxylatovinyl)-3-phosphonatoshikimate  (intracellular)
   Genes: PCC21_028810
   KEGG R01714

20. Phosphoenolpyruvate:3-phosphoshikimate 5-O-(1-carboxyvinyl)-transferase, EC 2.5.1.19
   3-phosphoshikimate + phosphoenolpyruvate <-> 5-O-(1-carboxylatovinyl)-3-phosphonatoshikimate + phosphate  (intracellular)
   Genes: PCC21_017400
   KEGG R03460

21. Chorismate pyruvate-lyase (amino-accepting), EC 4.1.3.27
   H(+) + anthranilate + pyruvate + L-glutamate <-> chorismate(2-) + L-glutamine zwitterion  (intracellular)
   Genes: PCC21_020640 or PCC21_020650
   KEGG R00986

22. Chorismate pyruvatemutase, EC 5.4.99.5
   chorismate(2-) <-> prephenate  (intracellular)
   Genes: PCC21_013550 or PCC21_031820 or PCC21_031830
   KEGG R01715

23. L-arogenate:2-oxoglutarate aminotransferase, EC 2.6.1.57, 2.6.1.78
   oxaloacetate + L-arogenate(1-) <-> L-aspartate(1-) + prephenate  (intracellular)
   Genes: PCC21_034940
   KEGG R01731

24. L-arogenate:2-oxoglutarate aminotransferase, EC 2.6.1.79
   2-oxoglutarate + L-arogenate(1-) <-> prephenate + L-glutamate  (intracellular)
   Genes: PCC21_034940
   KEGG R07276

25. L-Phenylalanine:2-oxoglutarate aminotransferase, EC 2.6.1.1, 2.6.1.24, 2.6.1.42, 2.6.1.5, 2.6.1.57, 2.6.1.58, 2.6.1.60, 2.6.1.7, 2.6.1.9
   2-oxoglutarate + L-phenylalanine <-> keto-phenylpyruvate + L-glutamate  (intracellular)
   Genes: PCC21_034940 or PCC21_017500 or PCC21_021100
   KEGG R00694

26. L-Phenylalanine:oxygen oxidoreductase (deaminating), EC 1.4.3.2
   H2O + dioxygen + L-phenylalanine <-> NH4(+) + keto-phenylpyruvate + hydrogen peroxide  (intracellular)
   Genes: PCC21_017500 or PCC21_021100 or PCC21_034940
   KEGG R00689

27. L-Tyrosine:oxygen oxidoreductase (deaminating), EC 1.4.3.2
   H(+) + H2O + dioxygen + L-tyrosine zwitterion <-> H(+) + NH4(+) + 3-(4-hydroxyphenyl)pyruvate + hydrogen peroxide  (intracellular)
   Genes: PCC21_017500 or PCC21_021100 or PCC21_034940
   KEGG R00729

28. L-tyrosine:pyruvate aminotransferase, EC 2.6.1.58
   pyruvate + L-tyrosine zwitterion <-> 3-(4-hydroxyphenyl)pyruvate + L-alanine zwitterion  (intracellular)
   Genes: PCC21_017500 or PCC21_021100 or PCC21_034940
   KEGG R09254

29. L-phenylalanine:pyruvate aminotransferase, EC 2.6.1.58
   pyruvate + L-phenylalanine <-> keto-phenylpyruvate + L-alanine zwitterion  (intracellular)
   Genes: PCC21_017500 or PCC21_021100 or PCC21_034940
   KEGG R00692

30. L-serine hydro-lyase (adding indole; L-tryptophan-forming), EC 4.2.1.122, 4.2.1.20
   H2O + L-tryptophan zwitterion <-> indole + L-serine  (intracellular)
   Genes: PCC21_020610 or PCC21_020600
   KEGG R00674

31. N-(5-Phospho-D-ribosyl)anthranilate:pyrophosphate phosphoribosyl-transferase, EC 2.4.2.18
   anthranilate + 5-phosphoribosyl diphosphate <-> diphosphate(3-) + N-(5-phosphonato-beta-D-ribosyl)anthranilate  (intracellular)
   Genes: PCC21_020630
   KEGG R01073

32. N-(5-Phospho-beta-D-ribosyl)anthranilate ketol-isomerase, EC 5.3.1.24
   N-(5-phosphonato-beta-D-ribosyl)anthranilate <-> 1-(2-carboxylatophenylamino)-1-deoxy-D-ribulose 5-phosphate(3-)  (intracellular)
   Genes: PCC21_020620
   KEGG R03509